One subsystem of pputida_growth_product_cost (HamedRst/GEM-engine), a genome-scale metabolic model of Pseudomonas putida KT2440: 104 reactions and 106 genes.
The model file names no subsystems; reactions are grouped by the subsystem or pathway that their identifiers have in BiGG, VMH, KEGG or MetaCyc, so a group may be only a fragment of its pathway.

- chorismate(2-) + L-glutamine => 4-amino-4-deoxychorismate(1-) + L-glutamate(1-) in the cytosol. 4-amino-4-deoxychorismate synthase (EC 2.6.1.85), encoded by pabB [PP_2329].
- 4-amino-4-deoxychorismate(1-) => 4-aminobenzoate + hydron + pyruvate in the cytosol. 4-aminobenzoate synthase (EC 4.1.3.38), encoded by pabC [PP_1917].
- (2-amino-4-hydroxy-7,8-dihydropteridin-6-yl)methyl diphosphate(3-) + 4-aminobenzoate => 7,8-dihydropteroate + diphosphate(3-) in the cytosol. dihydropteroate synthase (EC 2.5.1.15), encoded by folP [PP_4717].
- ATP(4-) + 7,8-dihydropteroate + L-glutamate(1-) => ADP(3-) + dihydrofolate(2-) + hydron + phosphate in the cytosol. dihydrofolate synthase (EC 6.3.2.12), encoded by folC [PP_1997].
- dihydrofolate(2-) + hydron + NADPH(4-) <=> NADP(3-) + (6S)-5,6,7,8-tetrahydrofolate(2-) in the cytosol. dihydrofolate reductase (EC 1.5.1.3), encoded by folA [PP_5132].
- glutathione disulfide(2-) + hydron + NADPH(4-) <=> 2 glutathionate(1-) + NADP(3-) in the cytosol. glutathione oxidoreductase (EC 1.8.1.7), encoded by gor [PP_3819].
- formaldehyde + glutathionate(1-) <=> S-(hydroxymethyl)glutathione(1-) in the cytosol. formaldehyde glutathione ligase (spontaneous) (EC 4.4.1.22), encoded by PP_s0001.
- S-(hydroxymethyl)glutathione(1-) + NAD(1-) <=> S-formylglutathionate(1-) + hydron + NADH(2-) in the cytosol. formaldehyde dehydrogenase (EC 1.1.1, 1.1.1.284), encoded by frmA [PP_1616].
- S-formylglutathionate(1-) + H2O => formate + glutathionate(1-) + hydron in the cytosol. S-Formylglutathione hydralase (EC 3.1.2.12), encoded by frmC [PP_1617].
- adenosylcobinamide phosphate(1-) + GTP(4-) + hydron => adenosylcobinamide guanosyl diphosphate(1-) + diphosphate(3-) in the cytosol. Adenosyl cobinamide phosphate guanyltransferase (EC 2.7.7.62), encoded by cobP [PP_1678].
- adenosylcobinamide guanosyl diphosphate(1-) + alpha-ribazole => cobamamide + guanosine 5'-monophosphate(2-) + hydron in the cytosol. Adenosylcobalamin 5'-phosphate synthase (EC 2.7.8.26), encoded by cobS [PP_1681].
- ATP(4-) + cob(I)alamin(1-) + hydron <=> cobamamide + triphosphate(4-) in the cytosol. cob(I)alamin adenosyltransferase (EC 2.5.1.17), encoded by cobO [PP_1672].
- ATP(4-) + cobinamide + hydron <=> adenosylcobinamide + triphosphate(4-) in the cytosol. Cobinamide adenyltransferase (EC 2.5.1.17), encoded by cobO [PP_1672].
- adenosylcobinamide + ATP(4-) => adenosylcobinamide phosphate(1-) + ADP(3-) + hydron in the cytosol. Adenosyl cobinamide kinase (EC 2.7.1.156), encoded by cobP [PP_1678].
- 5-amino-6-(5-phospho-D-ribosylamino)uracil(2-) + hydron + NADPH(4-) => 5-amino-6-(5-phosphoribitylamino)uracil(2-) + NADP(3-) in the cytosol. 5-amino-6-(5-phosphoribosylamino)uracil reductase (EC 1.1.1.193), encoded by ribD [PP_0514].
- 5-amino-6-(5-phosphoribitylamino)uracil(2-) + H2O => 5-amino-6-(D-ribitylamino)uracil + phosphate in the cytosol. pyrimidine phosphatase (EC 3.1.3.-, 3.1.3.104), no gene assigned.
- 3 hydron + 2 NADPH(4-) + 7-cyano-7-deazaguanine => 2 NADP(3-) + 7-ammoniomethyl-7-deazaguanine in the cytosol. 7-cyano-7-deazaguanine reductase (EC 1.7.1.13), encoded by queF [PP_2160].
- 5,6,7,8-tetrahydropterin-6-carboxylate + hydron => 7-carboxylato-7-deazaguanine + ammonium in the cytosol. 7-deaza-7-carboxyguanine synthase (EC 4.3.99.3), encoded by queE [PP_1225].
- ATP(4-) + 7-carboxylato-7-deazaguanine + ammonium => ADP(3-) + H2O + hydron + phosphate + 7-cyano-7-deazaguanine in the cytosol. 7-cyano-7-carbaguanine synthase (EC 6.3.4.20), encoded by queC [PP_1226].
- coproporphyrinogen III(4-) + 2 hydron + dioxygen => 2 CO2 + 2 H2O + protoporphyrinogen(2-) in the cytosol. coproporphyrinogen oxidase (O2 required) (EC 1.3.3.3), encoded by hemF [PP_0073].
- 1.5 dioxygen + protoporphyrinogen(2-) => 3 H2O + protoporphyrinate in the cytosol. protoporphyrinogen oxidase (aerobic) (EC 1.3.3.4), encoded by PP_0189.
- iron(2+) + protoporphyrinate => 2 hydron + ferroheme b(2-) in the cytosol. Ferrochelatase (EC 4.99.1.1), encoded by hemH [PP_0744].
- 7,8-dihydromonapterin + hydron + NADPH(4-) => NADP(3-) + tetrahydromonapterin in the cytosol. Dihydromonapterin reductase, encoded by folM [PP_4632].
- 2,5-diamino-6-(1-D-ribosylamino)pyrimidin-4(3H)-one 5'-phosphate(2-) + H2O + hydron => 5-amino-6-(5-phospho-D-ribosylamino)uracil(2-) + ammonium in the cytosol. diaminohydroxyphosphoribosylaminopryrimidine deaminase (25drapp) (EC 3.5.4.26), encoded by ribD [PP_0514].
- (2E)-4-hydroxy-3-methylbut-2-enyl diphosphate(3-) + hydron + NADH(2-) => prenyl diphosphate(3-) + H2O + NAD(1-) in the cytosol. 1-hydroxy-2-methyl-2-(E)-butenyl 4-diphosphate reductase (dmpp) (EC 1.17.1.2), encoded by ispH [PP_0606].
- prenyl diphosphate(3-) + isopentenyl diphosphate(3-) => geranyl diphosphate(3-) + diphosphate(3-) in the cytosol. dimethylallyltranstransferase (EC 2.5.1.1), encoded by ispA [PP_0528].
- geranyl diphosphate(3-) + isopentenyl diphosphate(3-) => 2-trans,6-trans-farnesyl diphosphate(3-) + diphosphate(3-) in the cytosol. geranyltranstransferase (EC 2.5.1.10), encoded by ispA [PP_0528].
- 2-trans,6-trans-farnesyl diphosphate(3-) + 5 isopentenyl diphosphate(3-) => all-trans-octaprenyl diphosphate(3-) + 5 diphosphate(3-) in the cytosol. Octaprenyl pyrophosphate synthase (EC 2.5.1.90), encoded by ispB [PP_0687].
- 4-hydroxybenzoate + all-trans-octaprenyl diphosphate(3-) => 4-hydroxy-3-octaprenylbenzoate + diphosphate(3-) in the cytosol. Hydroxybenzoate octaprenyltransferase (EC 2.5.1.39), encoded by ubiA [PP_5318].
- 4-hydroxy-3-octaprenylbenzoate + hydron => 2-octaprenylphenol + CO2 in the cytosol. Octaprenyl-hydroxybenzoate decarboxylase (EC 4.1.1.98), encoded by ubiD [PP_5213] or PP_0548.
- 2-octaprenylphenol + 0.5 dioxygen => 3-(all-trans-octaprenyl)benzene-1,2-diol in the cytosol. 2-Octaprenylphenol hydroxylase, encoded by ubiB [PP_5013].
- 3-(all-trans-octaprenyl)benzene-1,2-diol + (S)-S-adenosyl-L-methionine => 2-methoxy-6-(all-trans-octaprenyl)phenol + S-adenosyl-L-homocysteine zwitterion + hydron in the cytosol. 2-octaprenyl-6-hydroxyphenol methylase (EC 2.1.1.222), encoded by ubiG [PP_1765].
- 2-methoxy-6-(all-trans-octaprenyl)phenol + 0.5 dioxygen => 6-methoxy-2-octaprenylhydroquinone in the cytosol. 2-octaprenyl-6-methoxyphenol hydroxylase, encoded by ubiH [PP_5199].
- 6-methoxy-2-octaprenylhydroquinone + (S)-S-adenosyl-L-methionine => 5-methoxy-2-methyl-3-octaprenylhydroquinone + S-adenosyl-L-homocysteine zwitterion + hydron in the cytosol. 2-Octaprenyl-6-methoxy-benzoquinol methylase (EC 2.1.1.201), encoded by ubiE [PP_5011].
- 5-methoxy-2-methyl-3-octaprenylhydroquinone + 0.5 dioxygen => 3-demethylubiquinol-8 in the cytosol. 2-Octaprenyl-3-methyl-6-methoxy-1,4-benzoquinol hydroxylase, encoded by coq [PP_0427] or visC [PP_5197].
- 3-demethylubiquinol-8 + (S)-S-adenosyl-L-methionine => S-adenosyl-L-homocysteine zwitterion + hydron + ubiquinol-8 in the cytosol. 3-Dimethylubiquinonol 3-methyltransferase (EC 2.1.1.64), encoded by ubiG [PP_1765].
- 2-dehydropantoate + hydron + NADPH(4-) => NADP(3-) + (R)-pantoate in the cytosol. 2-dehydropantoate 2-reductase (EC 1.1.1.169), encoded by PP_2998 or panE [PP_1351] or PP_2325.
- beta-alanine + ATP(4-) + (R)-pantoate => adenosine 5'-monophosphate(2-) + hydron + (R)-pantothenate + diphosphate(3-) in the cytosol. pantothenate synthase (EC 6.3.2.1), encoded by panC [PP_4700].
- 1-deoxy-D-xylulose 5-phosphate(2-) + hydron + NADPH(4-) => 2-C-methyl-D-erythritol 4-phosphate(2-) + NADP(3-) in the cytosol. 1-deoxy-D-xylulose reductoisomerase (EC 1.1.1.267), encoded by dxr [PP_1597].
- 2-C-methyl-D-erythritol 4-phosphate(2-) + CTP(4-) + hydron => 4-CDP-2-C-methyl-D-erythritol(2-) + diphosphate(3-) in the cytosol. 2-C-methyl-D-erythritol 4-phosphate cytidylyltransferase (EC 2.7.7.60), encoded by ispD [PP_1614].
- 4-CDP-2-C-methyl-D-erythritol(2-) + ATP(4-) => 4-CDP-2-C-methyl-D-erythritol 2-phosphate(4-) + ADP(3-) + hydron in the cytosol. 4-(cytidine 5'-diphospho)-2-C-methyl-D-erythritol kinase (EC 2.7.1.148), encoded by ispE [PP_0723].
- 4-CDP-2-C-methyl-D-erythritol 2-phosphate(4-) => 2-C-methyl-D-erythritol 2,4-cyclic diphosphate(2-) + cytidine 5'-monophosphate(2-) in the cytosol. 2-C-methyl-D-erythritol 2,4-cyclodiphosphate synthase (EC 4.6.1.12), encoded by ispF [PP_1618].
- glyceraldehyde 3-phosphate(2-) + hydron + pyruvate => CO2 + 1-deoxy-D-xylulose 5-phosphate(2-) in the cytosol. 1-deoxy-D-xylulose 5-phosphate synthase (EC 2.2.1.7), encoded by dxs [PP_0527].
- 1-deoxy-D-xylulose 5-phosphate(2-) + NAD(1-) + 4-(phosphonatooxy)-L-threonine(2-) => CO2 + 2 H2O + hydron + NADH(2-) + pyridoxine 5'-phosphate(2-) + phosphate in the cytosol. Pyridoxine 5'-phosphate synthase, encoded by pdxA [PP_0402] and pdxJ [PP_1436].
- D-erythrose 4-phosphate(2-) + H2O + NAD(1-) <=> 4-O-phosphonato-D-erythronate(3-) + 2 hydron + NADH(2-) in the cytosol. Erythrose 4-phosphate dehydrogenase (EC 1.2.1.72), encoded by epd [PP_4964].
- 4-O-phosphonato-D-erythronate(3-) + NAD(1-) <=> hydron + NADH(2-) + (R)-3-hydroxy-2-oxo-4-(phosphonatoooxy)butanoate in the cytosol. Erythronate 4-phosphate (4per) dehydrogenase (EC 1.1.1.290), encoded by pdxB [PP_2117].
- (2E)-4-hydroxy-3-methylbut-2-enyl diphosphate(3-) + hydron + NADH(2-) => H2O + isopentenyl diphosphate(3-) + NAD(1-) in the cytosol. 1-hydroxy-2-methyl-2-(E)-butenyl 4-diphosphate reductase (ipdp) (EC 1.17.1.2), encoded by ispH [PP_0606].
- isopentenyl diphosphate(3-) <=> prenyl diphosphate(3-) in the cytosol. isopentenyl-diphosphate D-isomerase (EC 5.3.3.2), encoded by PP_0565.
- 2-trans,6-trans-farnesyl diphosphate(3-) + 8 isopentenyl diphosphate(3-) => 8 diphosphate(3-) + ditrans,polycis-undecaprenyl diphosphate(3-) in the cytosol. Undecaprenyl diphosphate synthase (EC 2.5.1, 2.5.1.31, 2.5.1.), encoded by uppS [PP_1595].
- ATP(4-) + NAD(1-) => ADP(3-) + hydron + NADP(3-) in the cytosol. NAD kinase (EC 2.7.1.23), encoded by ppnK [PP_2012].
- ATP(4-) + hydron + NMN(-) => NAD(1-) + diphosphate(3-) in the cytosol. nicotinamide-nucleotide adenylyltransferase (EC 2.7.7.1), encoded by nadD [PP_4810].
- H2O + NAD(1-) => ADP-D-ribose(2-) + hydron + nicotinamide in the cytosol. NAD nucleosidase (EC 3.2.2.5), no gene assigned.
- 2 hydron + 5-O-phosphonato-alpha-D-ribofuranosyl diphosphate(5-) + quinolinate(2-) => CO2 + nicotinate D-ribonucleotide(2-) + diphosphate(3-) in the cytosol. nicotinate-nucleotide diphosphorylase (carboxylating) (EC 2.4.2.19), encoded by nadC [PP_0787].
- 5,6-dimethylbenzimidazole + nicotinate D-ribonucleotide(2-) => alpha-ribazole 5'-phosphate(2-) + hydron + nicotinate in the cytosol. Nicotinate-nucleotide dimethylbenzimidazole phosphoribosyltransferase (EC 2.4.2.21), encoded by cobU [PP_1679].
- alpha-ribazole 5'-phosphate(2-) + H2O => phosphate + alpha-ribazole in the cytosol. alpha-ribazole 5-phosphate phosphatase (EC 3.1.3.73), encoded by PP_1680.
- N-[(R)-4-phosphonatopantothenoyl]-L-cysteinate(3-) + hydron => CO2 + D-pantetheine 4'-phosphate(2-) in the cytosol. phosphopantothenoylcysteine decarboxylase (EC 4.1.1.36), encoded by dfp [PP_5285].
- ATP(4-) + hydron + D-pantetheine 4'-phosphate(2-) => 3'-dephospho-CoA(2-) + diphosphate(3-) in the cytosol. pantetheine-phosphate adenylyltransferase (EC 2.7.7.3), encoded by coaD [PP_5123].
- ATP(4-) + 3'-dephospho-CoA(2-) => ADP(3-) + coenzyme A(4-) + hydron in the cytosol. dephospho-CoA kinase (EC 2.7.1.24), encoded by coaE [PP_0631].
- 4-amino-2-methyl-5-diphosphonatooxymethylpyrimidine(3-) + 4-methyl-5-(2-phosphonatooxyethyl)thiazole(2-) + hydron => diphosphate(3-) + thiamine(1+) monophosphate(2-) in the cytosol. thiamine-phosphate diphosphorylase (EC 2.5.1.3), encoded by thiE [PP_4783].
- ATP(4-) + thiamine(1+) monophosphate(2-) => ADP(3-) + thiamine(1+) diphosphate(3-) in the cytosol. thiamine-phosphate kinase (EC 2.7.4.16), encoded by thiL [PP_0519].
- H2O + thiamine(1+) diphosphate(3-) => hydron + phosphate + thiamine(1+) monophosphate(2-) in the cytosol. thiamin pyrophosphatase (EC 3.6.1.15), encoded by rdgB [PP_5100].
- 4 hydron + uroporphyrinogen III(8-) => 4 CO2 + coproporphyrinogen III(4-) in the cytosol. uroporphyrinogen decarboxylase (uroporphyrinogen III) (EC 4.1.1.37), encoded by hemE [PP_5074].
- 2 (S)-S-adenosyl-L-methionine + coproporphyrinogen III(4-) => 2 CO2 + 2 5'-deoxyadenosine + 2 L-methionine + protoporphyrinogen(2-) in the cytosol. Oxygen Independent coproporphyrinogen-III oxidase (EC 1.3.98.3, 1.3.99.22), encoded by hemN [PP_4264].
- 5'-deoxyadenosine + H2O => 5-deoxy-D-ribose + adenine in the cytosol. 5'-deoxyadenosine nuclosidase, no gene assigned.
- ATP(4-) + H2O + nicotinate + 5-O-phosphonato-alpha-D-ribofuranosyl diphosphate(5-) => ADP(3-) + nicotinate D-ribonucleotide(2-) + phosphate + diphosphate(3-) in the cytosol. nicotinic acid mononucleotide pyrophosphorylase (EC 2.4.2.11), encoded by pncB [PP_4868].
- L-glutamate(1-) + (R)-3-hydroxy-2-oxo-4-(phosphonatoooxy)butanoate <=> 2-oxoglutarate(2-) + 4-(phosphonatooxy)-L-threonine(2-) in the cytosol. O-Phospho-4-hydroxy-L-threonine:2-oxoglutarate aminotransferase (EC 2.6.1.52), encoded by serC [PP_1768].
- H2O + 4-(phosphonatooxy)-L-threonine(2-) => 4-hydroxy-L-threonine + phosphate in the cytosol. 4-Hydroxy-L-threonine synthase (EC 4.2.3, 4.2.3.1), encoded by thrC [PP_1471] or PP_0662.
- dioxygen + pyridoxine 5'-phosphate(2-) => hydrogen peroxide + pyridoxal 5'-phosphate(2-) in the cytosol. pyridoxine 5'-phosphate oxidase (EC 1.4.3.5), encoded by pdxH [PP_1129].
- ATP(4-) + L-cysteine zwitterion + 1-deoxy-D-xylulose 5-phosphate(2-) + L-tyrosine => p-hydroxybenzyl alcohol + 4-methyl-5-(2-phosphonatooxyethyl)thiazole(2-) + L-alanine + adenosine 5'-monophosphate(2-) + CO2 + H2O + hydron + diphosphate(3-) in the cytosol. thiazole phosphate synthesis, encoded by (iscS-I [PP_0842] or iscS-II [PP_2435]) and thiG [PP_5104] and thiI [PP_5045] and PP_5105.
- ATP(4-) + (R)-pantothenate => (R)-4'-phosphonatopantothenate(3-) + ADP(3-) + hydron in the cytosol. pantothenate kinase (EC 2.7.1.33), encoded by coaX [PP_0438].
- ATP(4-) + L-cysteine zwitterion + L-glutamate(1-) => ADP(3-) + L-gamma-glutamyl-L-cysteinate(1-) + hydron + phosphate in the cytosol. gamma-glutamylcysteine synthetase (EC 6.3.2.2), encoded by gshA [PP_0243].
- ATP(4-) + L-gamma-glutamyl-L-cysteinate(1-) + glycine => ADP(3-) + glutathionate(1-) + hydron + phosphate in the cytosol. glutathione synthetase (EC 6.3.2.3), encoded by gshB [PP_4993].
- (8S)-8-amino-7-oxononanoic acid zwitterion + (S)-S-adenosyl-L-methionine <=> S-adenosyl-4-methylthio-2-oxobutanoate + (7R,8S)-7,8-diammoniononanoate in the cytosol. adenosylmethionine-8-amino-7-oxononanoate transaminase (EC 2.6.1.62), encoded by bioA [PP_4984].
- ATP(4-) + CO2 + (7R,8S)-7,8-diammoniononanoate => ADP(3-) + (4R,5S)-dethiobiotin(1-) + 3 hydron + phosphate in the cytosol. dethiobiotin synthase (EC 6.3.3.3), encoded by bioD [PP_0366].
- L-aspartate(1-) + ubiquinone-8 => hydron + iminoaspartate + ubiquinol-8 in the cytosol. L-aspartate oxidase, encoded by nadB [PP_1426].
- glycerone phosphate(2-) + iminoaspartate => 2 H2O + phosphate + quinolinate(2-) in the cytosol. quinolinate synthase (EC 2.5.1.72), encoded by nadA [PP_1231].
- L-aspartate(1-) + fumarate(2-) => hydron + iminoaspartate + succinate(2-) in the cytosol. L-aspartate oxidase (EC 1.5.99), encoded by nadB [PP_1426].
- L-aspartate(1-) + dioxygen => hydrogen peroxide + hydron + iminoaspartate in the cytosol. L-aspartate oxidase (EC 1.4.3.16), encoded by nadB [PP_1426].
- chorismate(2-) => 4-hydroxybenzoate + pyruvate in the cytosol. Chorismate pyruvate lyase (EC 4.1.3.40), encoded by ubiC [PP_5317].
- D-ribulose 5-phosphate(2-) => (2S)-2-hydroxy-3-oxobutyl phosphate(2-) + formate + hydron in the cytosol. 3,4-Dihydroxy-2-butanone-4-phosphate synthase (EC 4.1.99.12), encoded by ribAB-II [PP_3813] or ribB [PP_0530] or ribAB-I [PP_0516].
- (S)-4-amino-5-oxopentanoic acid <=> 5-aminolevulinic acid in the cytosol. glutamate-1-semialdehyde aminotransferase (EC 5.4.3.8), encoded by hemL [PP_4784].
- 2 5-aminolevulinic acid => 2 H2O + hydron + porphobilinogen(1-) in the cytosol. porphobilinogen synthase (EC 4.2.1.24), encoded by hemBB [PP_3322] or hemB [PP_2913].
- H2O + 4 porphobilinogen(1-) => preuroporphyrinogen(8-) + 4 ammonium in the cytosol. hydroxymethylbilane synthase (EC 4.3.1.8), encoded by hemC [PP_0186].
- preuroporphyrinogen(8-) => H2O + uroporphyrinogen III(8-) in the cytosol. uroporphyrinogen-III synthase (EC 4.2.1.75), encoded by hemD [PP_0187].
- 2 (S)-S-adenosyl-L-methionine + uroporphyrinogen III(8-) => 2 S-adenosyl-L-homocysteine zwitterion + precorrin-2(7-) + hydron in the cytosol. uroporphyrinogen methyltransferase (EC 2.1.1.107), encoded by cobA [PP_2090] or cysG [PP_3999] or PP_0188.
- glutathionate(1-) + H2O => L-cysteinylglycine zwitterion + L-glutamate(1-) in the periplasm. glutathione hydralase (periplasmic) (EC 3.4.19, 3.4.19.13), encoded by PP_3535 or ggt [PP_4659].
- 4-amino-5-hydroxymethyl-2-methylpyrimidine + ATP(4-) => 4-amino-2-methyl-5-phosphonatooxymethylpyrimidine(2-) + ADP(3-) + hydron in the cytosol. hydroxymethylpyrimidine kinase (ATP) (EC 2.7.1.49), encoded by thiD [PP_4782].
- 4-amino-2-methyl-5-phosphonatooxymethylpyrimidine(2-) + ATP(4-) => 4-amino-2-methyl-5-diphosphonatooxymethylpyrimidine(3-) + ADP(3-) in the cytosol. phosphomethylpyrimidine kinase (EC 2.7.4.7), encoded by thiD [PP_4782].
- (S)-S-adenosyl-L-methionine + malonyl-CoA(5-) => S-adenosyl-L-homocysteine zwitterion + malonyl-CoA methyl ester(4-) in the cytosol. Malonyl-CoA methyltransferase, encoded by bioC [PP_0365].
- 3-methyl-2-oxobutanoate + H2O + (6R)-5,10-methylenetetrahydrofolate(2-) => 2-dehydropantoate + (6S)-5,6,7,8-tetrahydrofolate(2-) in the cytosol. 3-methyl-2-oxobutanoate hydroxymethyltransferase (EC 2.1.2.11), encoded by panB [PP_4699].
- ATP(4-) + deamido-NAD(2-) + ammonium => adenosine 5'-monophosphate(2-) + hydron + NAD(1-) + diphosphate(3-) in the cytosol. NAD synthase (nh3) (EC 6.3.1.5), encoded by nadE [PP_4869].
- H2O + NMN(-) => ammonium + nicotinate D-ribonucleotide(2-) in the cytosol. nicotinamide-nucleotide amidase (EC 3.5.1.42), encoded by PP_1628.
- H2O + NMN(-) => hydron + nicotinamide + D-ribofuranose 5-phosphate(2-) in the cytosol. NMN nucleosidase (EC 3.2.2.14), encoded by Nuh [PP_2460].
- H2O + dioxygen + pyridoxamine 5'-phosphate(1-) => hydrogen peroxide + ammonium + pyridoxal 5'-phosphate(2-) in the cytosol. pyridoxamine 5'-phosphate oxidase (EC 1.4.3.5), encoded by pdxH [PP_1129].
- ATP(4-) + pyridoxine => ADP(3-) + hydron + pyridoxine 5'-phosphate(2-) in the cytosol. pyridoxine kinase (EC 2.7.1.35), encoded by pdxY [PP_5357].
- 2 6,7-dimethyl-8-(1-D-ribityl)lumazine => 5-amino-6-(D-ribitylamino)uracil + riboflavin in the cytosol. riboflavin synthase (EC 2.5.1.9), encoded by ribH [PP_0517].
- 7,8-dihydroneopterin 3'-triphosphate(4-) + H2O => acetaldehyde + 5,6,7,8-tetrahydropterin-6-carboxylate + hydron + triphosphate(4-) in the cytosol. 6-carboxy-5,6,7,8-tetrahydropterin synthase (EC 4.1.2.50), encoded by queD [PP_2341].
- 7,8-dihydroneopterin 3'-triphosphate(4-) + H2O => 7,8-dihydroneopterin 3'-phosphate(2-) + hydron + diphosphate(3-) in the cytosol. Dihydroneopterin triphosphate pyrophosphatase (EC 3.6.1.67), no gene assigned.
- ATP(4-) + GDP(3-) => adenosine 5'-monophosphate(2-) + hydron + guanosine 3',5'-bis(diphosphate)(6-) in the cytosol. GDP diphosphokinase (EC 2.7.6.5), encoded by relA [PP_1656] or spoT [PP_5302].
- H2O + guanosine 3',5'-bis(diphosphate)(6-) => GDP(3-) + diphosphate(3-) in the cytosol. guanosine-3',5'-bis(diphosphate) 3'-diphosphatase (EC 3.1.7.2), encoded by spoT [PP_5302].
- guanosine 3'-diphosphate 5'-triphosphate(7-) + H2O => GTP(4-) + diphosphate(3-) in the cytosol. guanosine 3'-diphosphate 5'-triphosphate 3'-diphosphatase (EC 3.1.7.2), encoded by spoT [PP_5302].
- GTP(4-) + H2O => 7,8-dihydroneopterin 3'-triphosphate(4-) + formate + hydron in the cytosol. GTP cyclohydrolase I (EC 3.5.4.16), encoded by folEA-II [PP_2512] or folEA-I [PP_1823] or folEB [PP_3324].
- GTP(4-) + 3 H2O => 2,5-diamino-6-(1-D-ribosylamino)pyrimidin-4(3H)-one 5'-phosphate(2-) + formate + 2 hydron + diphosphate(3-) in the cytosol. GTP cyclohydrolase II (25drapp) (EC 3.5.4.25), encoded by ribA [PP_0522] or ribAB-I [PP_0516] or ribAB-II [PP_3813].
- ATP(4-) + GTP(4-) => adenosine 5'-monophosphate(2-) + guanosine 3'-diphosphate 5'-triphosphate(7-) + hydron in the cytosol. GTP diphosphokinase (EC 2.7.6.5), encoded by relA [PP_1656].

Subsystem: Cofactor and Prosthetic Group Biosynthesis